Methionine and cysteine metabolism in Enterococcus faecalis Fly1
Subsystem of AGORA2 Enterococcus faecalis Fly1, a genome-scale metabolic model of Enterococcus faecalis Fly1, version 2.01. It holds 19 reactions and 31 genes.

- 5 Methyltetrahydropteroyltri L glutamate + S-Adenosyl-L-homocysteine + H+ <-> S-Adenosyl-L-methionine + Tetrahydropteroyltri L glutamate in the cytosol. Methyltransferase (EC 2.1.1.-), encoded by WP_002366087.1.
- 3 S-Adenosyl-L-methionine <-> 3 5-Methylthioadenosine + 4 H+ + Nicotianamine in the cytosol. S-adenosyl-L-methionine:S-adenosyl-L-methionine 3-amino-3-carboxypropyltransferase, encoded by WP_002375761.1 or EFKG_RS14755.
- S-Adenosyl-L-homocysteine + H2O <-> Adenosine + L-homocysteine in the cytosol. Adenosylhomocysteinase (EC 3.3.1.1), encoded by WP_002375480.1.
- L-homocysteine + L-serine -> L-cystathionine + H2O in the cytosol. Cystathionine Beta-Synthase (EC 4.2.1.22), encoded by 565649.5.1842_5.peg or 565649.5.356_8.peg.
- L-cystathionine + H2O -> 2-Oxobutanoate + L-cysteine + Ammonium in the cytosol. Cystathionine G-Lyase (EC 4.4.1.1), encoded by EFKG_RS06105.
- H2O + O-Succinyl-L-homoserine <-> 2-Oxobutanoate + H+ + Ammonium + Succinate in the cytosol. O-succinylhomoserine lyase (elimination), reversible (EC 4.2.99.9), encoded by WP_025187118.1.
- L-cysteine + O-Succinyl-L-homoserine <-> L-cystathionine + H+ + Succinate in the cytosol. O-succinylhomoserine lyase reversible (EC 4.2.99.9), encoded by WP_025187118.1.
- L-cystathionine + H2O -> L-homocysteine + Ammonium + Pyruvate in the cytosol. cystathionine b-lyase (EC 4.4.1.8), encoded by 565649.5.4_18.peg.
- 3-Sulfolactate <-> H+ + Pyruvate + Sulfite in the cytosol. 3-sulfolactate bisulfite-lyase, encoded by EFKG_RS16965 or WP_002358003.1.
- O-Acetyl-L-serine + Reduced thioredoxin + thiosulfate(2-) <-> Acetate + L-cysteine + H+ + Sulfite + Oxidized thioredoxin in the cytosol. cysteine synthase (Thiosulfate) (EC 2.5.1.47), encoded by WP_002375761.1 or EFKG_RS14755.
- L-cysteine + H2O -> Hydrogen sulfide + Ammonium + Pyruvate in the cytosol. Cysteine Desulfhydrase (EC 4.4.1.1), encoded by EFKG_RS06105 or (WP_025187192.1 or EFKG_RS05850 or EFKG_RS04195 or WP_002375763.1).
- O-Acetyl-L-serine + Hydrogen sulfide -> Acetate + L-cysteine + H+ in the cytosol. cysteine synthase (EC 2.5.1.47), encoded by 565649.5.1842_5.peg or 565649.5.356_8.peg.
- L-Methionine Sulfoxide + Reduced thioredoxin <-> H2O + L-methionine + Oxidized thioredoxin in the cytosol. L-methionine-S-oxide reductase, reversible (EC 1.8.4.13, 1.8.4.14), encoded by EFKG_RS14310.
- ATP + H2O + L-methionine -> S-Adenosyl-L-methionine + phosphate + Diphosphate in the cytosol. Methionine Adenosyltransferase (EC 2.5.1.6), encoded by EFKG_RS07475.
- S-Adenosyl-L-homocysteine + H2O <-> Adenine + S-Ribosyl-L-homocysteine in the cytosol. S-adenosylhomocysteine nucleosidase reversible (EC 3.2.2.9), encoded by EFKG_RS10620 and EFKG_RS10620.
- S-Ribosyl-L-homocysteine -> 4,5-dihydroxy-2,3-pentanedione + L-homocysteine in the cytosol. S-ribosylhomocysteine cleavage enzyme (EC 4.4.1.21), encoded by EFKG_RS16760 or WP_002357960.1.
- 3-Mercaptolactate + NAD+ <-> H+ + 3-mercaptopyruvate + NADH in the cytosol. 3-Mercaptolactate:NAD+ Oxidoreductase (EC 1.1.1.27), encoded by WP_002358635.1 or EFKG_RS09895 or EFKG_RS06805 or WP_002356251.1.
- Acetyl-CoA + L-serine -> O-Acetyl-L-serine + CoA in the cytosol. Serine acetyltransferase (EC 2.3.1.30), encoded by 565649.5.114_2.peg or 565649.5.2314_3.peg or 565649.5.983_1.peg.
- L-serine -> Ammonium + Pyruvate in the cytosol. L-Serine Ammonia-Lyase Ec:4.3.1.17, encoded by (EFKG_RS09410 or EFKG_RS10505) and (EFKG_RS09415 or EFKG_RS10500).